Propanoate metabolism in an organism or community that the file does not name
Subsystem of SRR9205712.asm1 (Gibbons-Lab/2021_microbiome_course_data), a genome-scale metabolic model of an organism or community that the file does not name. It holds 5 reactions and 4 genes.
The model file names no subsystems; reactions are grouped by the subsystem or pathway that their identifiers have in BiGG, VMH, KEGG or MetaCyc, so a group may be only a fragment of its pathway.

1. Acetyl-CoA synthase (propionate), EC 6.2.1.17
   ATP + CoA + Propionate (n-C3:0) → AMP + Propanoyl-CoA + Diphosphate  (cytosol)
   Genes: k141_51_275

2. PACPT_1
   CoA + Propionyladenylate ⇌ AMP + Propanoyl-CoA  (cytosol)
   Genes: k141_51_275

3. Propionyl-CoA carboxylase, EC 6.4.1.3
   ATP + Bicarbonate + Propanoyl-CoA → ADP + H+ + (S)-Methylmalonyl-CoA + Phosphate  (cytosol)
   Genes: k141_127_6 or k141_128_44 or k141_5_105

4. APAT_1
   ATP + Propionate (n-C3:0) ⇌ Propionyladenylate + Diphosphate  (cytosol)
   Genes: k141_51_275

5. (S)-Methylmalonate semialdehyde:NAD+ oxidoreductase (CoA-propanoylating), EC 1.2.1.27
   CoA + (S)-Methylmalonate semialdehyde + NAD+ → CO2 + NADH + Propanoyl-CoA  (cytosol)

Genes: k141_51_275, k141_127_6, k141_128_44, k141_5_105